Nitrogen metabolism in [Clostridium] sp. L2-50 (metagenomic species pangenome msp_0223)
Subsystem of Gut microbiome atlas model msp_0223, a genome-scale metabolic model of [Clostridium] sp. L2-50 (metagenomic species pangenome msp_0223). It holds 5 reactions.
The model file names no subsystems; reactions are grouped by the subsystem or pathway that their identifiers have in BiGG, VMH, KEGG or MetaCyc, so a group may be only a fragment of its pathway.

reaction | equation | compartment | EC | gene rule | PMID
Ammonia:(acceptor) oxidoreductase | NADH + 2 H+ + Hydroxylamine => H2O + NAD + NH3 | cytosol | 1.7.1.10, 1.7.99.1 | - | -
ATP:carbamate phosphotransferase | ADP + Carbamoylphosphate => ATP + H+ + Carbamate | cytosol | 2.7.2.2 | - | -
ethylnitronate:oxygen 2-oxidoreductase (nitrite-forming) | O2 + FMNH2 + Ethylnitronate => H2O + FMN + Acetaldehyde + Nitrite | cytosol | 1.13.12.16 | - | -
Ferrocytochrome-c:oxygen oxidoreductase | 2 H+ + Nitrite + Cytochrome c2+ => H2O + Cytochrome c3+ + NO | cytosol | 1.7.2.1 | - | -
Ammonia:ferredoxin oxidoreductase | 8 H+ + Nitrite + 6 Reducedferredoxin => 2 H2O + NH3 + 6 Oxidizedferredoxin | cytosol | 1.7.7.1 | - | -